PWY-8443 in an organism or community that the file does not name
Subsystem of Andres (Talon-Jost/SynCom), a genome-scale metabolic model of an organism or community that the file does not name. It holds 3 reactions and 5 genes.

- L-Serine -> Pyruvate + NH3 in the cytosol. L-serine ammonia-lyase (EC 4.3.1.17, 4.2.1.13), encoded by gnl_DSMZ_unitig_0_quiver_consensus_1118229_1116856 or gnl_DSMZ_unitig_0_quiver_consensus_6522692_6521319 or gnl_DSMZ_unitig_0_quiver_consensus_6674814_6673315.
- L-Alanine <-> D-Alanine in the cytosol. alanine racemase (EC 5.1.1.10, 5.1.1.1), encoded by gnl_DSMZ_unitig_0_quiver_consensus_3787173_3787856 or gnl_DSMZ_unitig_0_quiver_consensus_6849067_6848015.
- L-Threonine -> NH3 + 2-Oxobutyrate in the cytosol. L-threonine ammonia-lyase (2-oxobutanoate-forming) (EC 4.3.1.19, 4.2.1.16), encoded by gnl_DSMZ_unitig_0_quiver_consensus_6674814_6673315.